A KEGG organism pathway
Organism: Corynebacterium vitaeruminis (Prokaryotes > Bacteria > Actinomycetota > Corynebacterium)
Derived from the reference map by orthology, which does not show that the pathway is active here.

Reaction sequence 1 (genes listed for only part of it)
1. Sulfate => Adenylyl sulfate. ATP + Sulfate <=> Diphosphate + Adenylyl sulfate (R00529, EC 2.7.7.4). Catalysed by sulfate adenylyltransferase subunit 1: B843_11820; sulfate adenylyltransferase subunit 2: B843_11825.
2. Adenylyl sulfate => 3'-Phosphoadenylyl sulfate. Reaction R00509. No gene is listed for this step.
3. 3'-Phosphoadenylyl sulfate => Sulfite. Thioredoxin + 3'-Phosphoadenylyl sulfate <=> Thioredoxin disulfide + Sulfite + Adenosine 3',5'-bisphosphate (R02021, EC 1.8.4.8). Catalysed by phosphoadenosine phosphosulfate reductase: B843_11830.
4. Sulfite => Hydrogen sulfide. Hydrogen sulfide + 6 Oxidized ferredoxin + 3 H2O <=> Sulfite + 6 Reduced ferredoxin + 6 H+ (R00859, EC 1.8.7.1). Catalysed by sulfite reductase (ferredoxin): B843_11840.

Further reactions
- Hydrogen sulfide => L-Cysteine. O-Acetyl-L-serine + Hydrogen sulfide <=> L-Cysteine + Acetate (R00897, EC 2.5.1.47). Catalysed by cysteine synthase: B843_10705.

Name of this pathway: Sulfur cycle - Corynebacterium vitaeruminis
KEGG pathway cvt01320
Class: Pathway map

Sulfur is one of the six most common chemical elements CHNOPS that constitute living organisms. This map shows a biogeochemical cycle of sulfur compounds and how different microorganisms are responsible for chemical transformations under different environments including atmospheric, hydrospheric and lithospheric environments. Details of chemical reactions and responsible enzymes are shown in map00920 for Sulfur metabolism. Here chemical transformations are represented by KEGG modules, including sulfur reduction from elemental sulfur to hydrogen sulfide by sulfur-reducing bacteria and archaea, sulfide oxidation from hydrogen sulfide to elemental sulfur by sulfur-oxidizing phototrophs, sulfur oxidataion from thiosulfate to sulfate by sulfur-oxidizing chemotrophs, dissimilatory sulfate reduction by sulfate-reducing bacteria and archaea, and assimilatory sulfate reduction by both prokaryotes and eukaryotes excluding animals.

Modules complete in this genome
- Cysteine biosynthesis, serine => cysteine (M00021)
